One subsystem of creinhardtii_no_underscores (svooss/iSO1949_N_oceanica-GEM), a genome-scale metabolic model of Chlamydomonas reinhardtii: 4 reactions and 2 genes.

1. linoleate 13-lipoxygenase, EC 1.13.11.12, 1.13.11.33
   linoleic acid (all cis C18:2) n-6 + O2 → (9Z,11E)-(13S)-13-Hydroperoxyoctadeca-9,11-dienoic acid  (cytosol)
   Genes: Cre12.g512300.t1.2

2. 13-HPODE dehydratase
   (9Z,11E)-(13S)-13-Hydroperoxyoctadeca-9,11-dienoic acid + 2 H+ → (9Z,11E)-(13S)-13-Hydroxyoctadeca-9,11-dienoic acid + H2O  (cytosol)

3. 13-HODE:NAD oxidoreductase
   (9Z,11E)-(13S)-13-Hydroxyoctadeca-9,11-dienoic acid + Nicotinamide adenine dinucleotide → (9Z,11E)-13-Oxooctadeca-9,11-dienoic acid + Nicotinamide adenine dinucleotide - reduced + H+  (cytosol)

4. linoleoyl-CoA delta6-desaturase
   linoleic acid (all cis C18:2) n-6 + Nicotinamide adenine dinucleotide - reduced + O2 + H+ → gamma-linolenic acid + Nicotinamide adenine dinucleotide + 2 H2O  (cytosol)
   Genes: Cre01.g037700.t1.2

Subsystem: Linoleic acid metabolism